One subsystem of AGORA2 Streptococcus pneumoniae GA41317, a genome-scale metabolic model of Streptococcus pneumoniae GA41317, version 2.01: 8 reactions and 2 genes.

reaction | equation | compartment | EC | gene rule | PMID
a-galactosidase (melibiose) | H2O + Melibiose -> D-Galactose + D-glucose | cytosol | 3.2.1.22 | SPAR69_RS12160 or SPAR69_RS13690 | -
a-galactosidase (stachyose) | H2O + Stachyose <-> D-Galactose + Raffinose | cytosol | 3.2.1.22 | SPAR69_RS12160 or SPAR69_RS13690 | -
Raffinose galactohydrolase | H2O + Raffinose -> D-Galactose + Sucrose | cytosol | 3.2.1.22 | SPAR69_RS13690 or SPAR69_RS12160 | -
sucrose hydrolyzing enzyme | H2O + Sucrose -> D-Fructose + D-glucose | cytosol | 3.2.1.26 | - | -
Inulin degradation by beta-2->1-fructanase | 29 H2O + Chicory inulin -> 29 D-Fructose + D-glucose | cytosol | - | - | -
Beta-2-1 fructan degradation, extracellular | 2 H2O + Kestose (2 fru, 1 glc inulin-type fructo-oligosaccharide) -> 2 D-Fructose + D-glucose | extracellular space | 3.2.1.65 | - | -
Beta-2-1 fructan degradation, extracellular | 4 H2O + Kestopentaose (4 fru, 1 glc inulin-type fructo-oligosaccharide) -> 4 D-Fructose + D-glucose | extracellular space | 3.2.1.65 | - | -
Beta-2-1 fructan degradation, extracellular | 3 H2O + Kestotetraose (3 fru, 1 glc inulin-type fructo-oligosaccharide) -> 3 D-Fructose + D-glucose | extracellular space | 3.2.1.65 | - | -

Genes: SPAR69_RS12160, SPAR69_RS13690

Subsystem: Plant polysaccharide degradation